Gut microbiome atlas model msp_0289: Terpenoid backbone biosynthesis
Organism: Fusobacterium varium (metagenomic species pangenome msp_0289)
18 reactions.
The model file names no subsystems; reactions are grouped by the subsystem or pathway that their identifiers have in BiGG, VMH, KEGG or MetaCyc, so a group may be only a fragment of its pathway.

1. (R)-Mevalonate:NAD+ oxidoreductase (CoA-acetylating), EC 1.1.1.88
   2 NAD + CoA + Mevalonic acid <-> 2 NADH + 2 H+ + HMG-CoA  (cytosol)

2. ATP:(R)-mevalonate 5-phosphotransferase, EC 2.7.1.36
   ATP + Mevalonic acid -> ADP + 5-phosphomevalonate  (cytosol)

3. ATP:(R)-5-phosphomevalonate phosphotransferase, EC 2.7.4.2
   ATP + 5-phosphomevalonate <-> ADP + 5-diphosphomevalonate  (cytosol)

4. ATP:(R)-5-diphosphomevalonate carboxy-lyase (dehydrating), EC 4.1.1.33
   ATP + 5-diphosphomevalonate -> ADP + Phosphate + CO2 + Isopentenyldiphosphate  (cytosol)

5. Isopentenyl-diphosphate delta3-delta2-isomerase, EC 5.3.3.2
   Isopentenyldiphosphate <-> DMAPP  (cytosol)

6. Dimethylallyl-diphosphate:isopentenyl-diphosphate, EC 2.5.1.1, 2.5.1.10, 2.5.1.29
   Isopentenyldiphosphate + DMAPP -> PPi + Geranyldiphosphate  (cytosol)

7. Geranyl-diphosphate:isopentenyl-diphosphate geranyltrans-transferase, EC 2.5.1.1, 2.5.1.10, 2.5.1.29
   Isopentenyldiphosphate + Geranyldiphosphate -> PPi + Farnesyldiphosphate  (cytosol)

8. trans,trans-Farnesyl-diphosphate:isopentenyl-diphosphate, EC 2.5.1.29
   Isopentenyldiphosphate + Farnesyldiphosphate -> PPi + Geranylgeranyl diphosphate  (cytosol)

9. rxn01487, EC 1.3.1.83
   3 NADPH + 3 H+ + Geranylgeranyl diphosphate -> 3 NADP + Phytyl diphosphate  (cytosol)

10. decaprenyl synthase, EC 2.5.1.91
   7 Isopentenyldiphosphate + Farnesyldiphosphate -> 7 PPi + all trans Decaprenyl diphosphate  (cytosol)

11. di-trans,poly-cis-Decaprenyl-diphosphate:isopentenyl-diphosphate, EC 2.5.1.31
   7 Isopentenyldiphosphate + trans,trans,cis-Geranylgeranyl diphosphate -> 7 PPi + Bactoprenyl diphosphate  (cytosol)

12. CTP: 2-C-Methyl-D-erythritol 4-phosphate cytidylyltransferase, EC 2.7.7.60
   CTP + 2-C-methyl-D-erythritol4-phosphate <-> PPi + 4--cytidine5-diphospho-2-C-methyl-D-erythritol  (cytosol)

13. ATP: 4-(Cytidine 5'-diphospho)-2-C-methyl-D-erythritol, EC 2.7.1.148
   ATP + 4--cytidine5-diphospho-2-C-methyl-D-erythritol <-> ADP + 2-phospho-4--cytidine5-diphospho-2-C-methyl-D-erythritol  (cytosol)

14. 2-Phospho-4-(cytidine 5'-diphospho)-2-C-methyl-D-erythritol, EC 4.6.1.12
   CMP + 2-C-methyl-D-erythritol2-4-cyclodiphosphate -> 2-phospho-4--cytidine5-diphospho-2-C-methyl-D-erythritol  (cytosol)

15. 1-Deoxy-D-xylulose-5-phosphate isomeroreductase, EC 1.1.1.267
   NADP + 2-C-methyl-D-erythritol4-phosphate <-> NADPH + H+ + 1-deoxy-D-xylulose5-phosphate  (cytosol)

16. (E)-4-hydroxy-3-methylbut-2-en-1-yl-diphosphate:oxidized ferredoxinoxidoreductase (hydrating), EC 1.17.7.1
   2-C-methyl-D-erythritol2-4-cyclodiphosphate + 2 Reducedferredoxin <-> H2O + 1-Hydroxy-2-methyl-2-butenyl 4-diphosphate + 2 Oxidizedferredoxin  (cytosol)

17. isopentenyl-diphosphate:NAD(P)+ oxidoreductase, EC 1.17.1.2
   NADPH + H+ + 1-Hydroxy-2-methyl-2-butenyl 4-diphosphate -> H2O + NADP + Isopentenyldiphosphate  (cytosol)

18. 1-hydroxy-2-methyl-2-(E)-butenyl 4-diphosphate reductase (dmpp), EC 1.17.1.2
   NADH + H+ + 1-Hydroxy-2-methyl-2-butenyl 4-diphosphate -> H2O + NAD + DMAPP  (cytosol)